One subsystem of Path2Models BMID000000140619, a genome-scale metabolic model of Bacillus cereus F837/76: 16 reactions and 19 genes.
The model assigns no subsystems; reactions are grouped by the KEGG pathway of their KEGG reaction, so a group may be only a fragment of its pathway. Arrows are two-way because the pipeline did not curate directions.

reaction | equation | compartment | EC | gene rule | PMID
alpha-D-Glucose 1-phosphate 1,6-phosphomutase | alpha-D-glucose 6-phosphate(2-) ⇌ alpha-D-glucose 1-phosphate(2-) | intracellular | 5.4.2.10, 5.4.2.2, 5.4.2.5, 5.4.2.6, 5.4.2.8 | bcf_24665 or MetaCyc_GHGC_4933_MONOMER | -
UTP:alpha-D-glucose-1-phosphate uridylyltransferase | H(+) + diphosphate(3-) + UDP-D-glucose(2-) ⇌ H(+) + UTP (3-) + alpha-D-glucose 1-phosphate(2-) | intracellular | 2.7.7.9 | bcf_24660 or bcf_26445 or MetaCyc_GHGC_4932_MONOMER or MetaCyc_GHGC_5289_MONOMER | -
UDP-glucose:alpha-D-galactose-1-phosphate uridylyltransferase | alpha-D-galactose 1-phosphate(2-) + UDP-D-glucose(2-) ⇌ alpha-D-glucose 1-phosphate(2-) + UDP-alpha-D-galactose | intracellular | 2.7.7.12 | MetaCyc_GHGC_254_MONOMER | -
UDP-glucose 4-epimerase | UDP-D-glucose(2-) ⇌ UDP-alpha-D-galactose | intracellular | 5.1.3.2 | bcf_02480 or bcf_26385 or bcf_27365 or MetaCyc_GHGC_1178_MONOMER or MetaCyc_GHGC_5277_MONOMER or MetaCyc_GHGC_5473_MONOMER | -
UTP:alpha-D-galactose-1-phosphate uridylyltransferase | H(+) + diphosphate(3-) + UDP-alpha-D-galactose ⇌ H(+) + UTP (3-) + alpha-D-galactose 1-phosphate(2-) | intracellular | 2.7.7.10 | MetaCyc_GHGC_254_MONOMER | -
UTP:D-Tagatose 6-phosphate 1-phosphotransferase | 2 H(+) + D-tagatose 1,6-bisphosphate + UDP ⇌ UTP (3-) + D-tagatofuranose 6-phosphate(2-) | intracellular | 2.7.1.11 | bcf_23035 | -
ATP:D-tagatose-6-phosphate 1-phosphotransferase | H(+) + D-tagatose 1,6-bisphosphate + ADP ⇌ ATP + D-tagatofuranose 6-phosphate(2-) | intracellular | 2.7.1.11, 2.7.1.144, 2.7.1.145, 2.7.1.56 | bcf_23035 | -
CTP:D-Tagatose 6-phosphate 1-phosphotransferase | 2 H(+) + D-tagatose 1,6-bisphosphate + CDP ⇌ CTP(3-) + D-tagatofuranose 6-phosphate(2-) | intracellular | 2.7.1.11 | bcf_23035 | -
ITP:D-Tagatose 6-phosphate 1-phosphotransferase | 2 H(+) + D-tagatose 1,6-bisphosphate + IDP ⇌ ITP(3-) + D-tagatofuranose 6-phosphate(2-) | intracellular | 2.7.1.11 | bcf_23035 | -
UDP-D-galactopyranose furanomutase | UDP-alpha-D-galactose ⇌ UDP-alpha-D-galactofuranose | intracellular | 5.4.99.9 | - | -
ATP:alpha-D-glucose 6-phosphotransferase | H(+) + alpha-D-glucose 6-phosphate(2-) + ADP ⇌ ATP + alpha-D-glucose | intracellular | 2.7.1.1, 2.7.1.2 | bcf_21195 | -
alpha-D-Glucose 6-phosphate phosphohydrolase | H2O + alpha-D-glucose 6-phosphate(2-) ⇌ phosphate + alpha-D-glucose | intracellular | 3.1.3.9 | bcf_21195 | -
Stachyose fructohydrolase | stachyose + H2O ⇌ beta-D-fructofuranose + manninotriose | intracellular | 3.2.1.26 | bcf_03975 | -
sucrose glucohydrolase | sucrose + H2O ⇌ beta-D-fructofuranose + D-glucopyranose | intracellular | 3.2.1.10, 3.2.1.20, 3.2.1.26, 3.2.1.48 | bcf_02100 or bcf_19965 | -
Raffinose fructohydrolase | H2O + raffinose ⇌ melibiose + beta-D-fructofuranose | intracellular | 3.2.1.26 | bcf_03975 | -
N-acetyl-D-galactosamine 6-phosphate amidohydrolase | H2O + N-acetyl-D-galactosamine 6-phosphate ⇌ acetate + D-galactosamine 6-phosphate | intracellular | 3.5.1.25 | MetaCyc_GHGC_4033_MONOMER | -

Genes: bcf_24665, MetaCyc_GHGC_4933_MONOMER, bcf_21195, bcf_24660, bcf_26445, MetaCyc_GHGC_4932_MONOMER, MetaCyc_GHGC_5289_MONOMER, bcf_23035, bcf_03975, bcf_02100, bcf_19965, bcf_02480, bcf_26385, bcf_27365, MetaCyc_GHGC_1178_MONOMER, MetaCyc_GHGC_5277_MONOMER, MetaCyc_GHGC_5473_MONOMER, MetaCyc_GHGC_254_MONOMER, MetaCyc_GHGC_4033_MONOMER

Subsystem: Galactose metabolism